One subsystem of AGORA2 Lactobacillus murinus ASF361, a genome-scale metabolic model of Lactobacillus murinus ASF361, version 2.01: 8 reactions and 7 genes.
Reactions are grouped by the subsystem they have in other AGORA2 strains.

1. aspartate kinase, irreversible
   L-aspartate + ATP -> 4-Phospho-L-aspartate + ADP  (cytoplasm)
   Genes: C822_RS05655

2. aspartate-semialdehyde dehydrogenase, EC 1.2.1.11
   L-Aspartate 4-semialdehyde + Nicotinamide adenine dinucleotide phosphate + hydrogenphosphate <-> 4-Phospho-L-aspartate + proton + Nicotinamide adenine dinucleotide phosphate - reduced  (cytoplasm)
   Genes: C822_RS01755
   MetaNetX MNXR832

3. Glycine Hydroxymethyltransferase, Reversible, EC 2.1.2.1
   L-serine + 5,6,7,8-Tetrahydrofolate <-> Glycine + Water + 5,10-Methylenetetrahydrofolate  (cytoplasm)
   Genes: C822_RS03275
   Rhea 15484; KEGG R00945; MetaNetX MNXR100142

4. homoserine dehydrogenase (NADH), EC 1.1.1.3
   L-homoserine + Nicotinamide adenine dinucleotide <-> L-Aspartate 4-semialdehyde + proton + Nicotinamide adenine dinucleotide - reduced  (cytoplasm)
   Genes: C822_RS05645
   MetaNetX MNXR3044

5. homoserine dehydrogenase (NADPH), EC 1.1.1.3
   L-homoserine + Nicotinamide adenine dinucleotide phosphate <-> L-Aspartate 4-semialdehyde + proton + Nicotinamide adenine dinucleotide phosphate - reduced  (cytoplasm)
   Genes: C822_RS05645
   MetaNetX MNXR3045

6. homoserine kinase, EC 2.7.1.39
   ATP + L-homoserine -> ADP + proton + O-phosphonato-L-homoserine(2-)  (cytoplasm)
   Genes: C822_RS05640
   Rhea 13988; KEGG R01771; MetaNetX MNXR100737

7. Threonine Synthase, EC 4.2.3.1
   Water + O-phosphonato-L-homoserine(2-) -> hydrogenphosphate + L-threonine  (cytoplasm)
   Genes: C822_RS05650
   KEGG R01466; MetaNetX MNXR104846

8. Phosphoserine Transaminase, EC 2.6.1.52
   3-phosphonatooxypyruvate(3-) + L-glutamate -> 2-Oxoglutarate + O-Phospho-L-serine  (cytoplasm)
   Genes: C822_RS07960
   Rhea 14332; KEGG R04173; MetaNetX MNXR103225

Genes: C822_RS01755, C822_RS05655, C822_RS03275, C822_RS05645, C822_RS05640, C822_RS07960, C822_RS05650

Subsystem: Glycine, serine, alanine, and threonine metabolism